Styrene degradation in Desulfomicrobium baculatum (strain DSM 4028 / VKM B-1378)
Subsystem of Path2Models BMID000000140392, a genome-scale metabolic model of Desulfomicrobium baculatum (strain DSM 4028 / VKM B-1378). It holds 3 reactions and 1 gene.
The model assigns no subsystems; reactions are grouped by the KEGG pathway of their KEGG reaction, so a group may be only a fragment of its pathway. Arrows are two-way because the pipeline did not curate directions.

- H2O + acrylonitrile <-> acrylamide in the intracellular. acrylamide hydro-lyase (EC 4.2.1.66, 4.2.1.84), no gene assigned.
- H2O + acrylamide <-> acrylate + NH4(+) in the intracellular. R05551 (EC 3.5.1.4, 3.5.1.49), encoded by MetaCyc_GI50_1881_MONOMER.
- H(+) + 2 H2O + acrylonitrile <-> H(+) + acrylate + NH4(+) in the intracellular. Acrylonitrile aminohydrolase (EC 3.5.5.1, 3.5.5.5, 3.5.5.7), no gene assigned.